minimal_trustworthy_baseline_v1 (nk17111025-hub/ATCC23270-GEM): Transport
Organism: an organism or community that the file does not name
35 reactions.
The model file names no subsystems; reactions are grouped by the subsystem or pathway that their identifiers have in BiGG, VMH, KEGG or MetaCyc, so a group may be only a fragment of its pathway.

- 5 H+ [periplasm] + Orthophosphate [cytoplasm] + ADP [cytoplasm] → 4 H+ [cytoplasm] + H2O [cytoplasm] + ATP [cytoplasm]. ATP synthase (five protons for one ATP) (periplasm), no gene assigned.
- H+ [periplasm] + Fe2 [periplasm] → H+ [cytoplasm] + Fe2 [cytoplasm]. NRAMP dual Mn(II)/Fe(II) MntH-like transporter, no gene assigned.
- Polyphosphate [cytoplasm] ⇌ Polyphosphate [periplasm]. polyphosphate storage, no gene assigned.
- Polyphosphate [periplasm] ⇌ Polyphosphate [extracellular]. polyphosphate storage, no gene assigned.
- BIOMASS [cytoplasm] ⇌ BIOMASS [periplasm]. BIOMASStpp, no gene assigned.
- BIOMASS [periplasm] ⇌ BIOMASS [extracellular]. BIOMASStex, no gene assigned.
- Ca [periplasm] → Ca [cytoplasm] + Na [periplasm]. Na+/Ca+2 symporter (periplasm), no gene assigned.
- H+ [periplasm] + Na [periplasm] → H+ [cytoplasm] + Na [cytoplasm]. na transport in via proton symport, no gene assigned.
- EPS-AFE [cytoplasm] → EPS-AFE [periplasm]. EPS transport (citoplasm), no gene assigned.
- EPS-AFE [periplasm] ⇌ EPS-AFE [extracellular]. EPS transport, no gene assigned.
- H2CO3 [periplasm] ⇌ H+ [cytoplasm] + HCO3 [cytoplasm]. hco3 transport (citoplasm), no gene assigned.
- K [periplasm] → K [cytoplasm]. voltage-gated potassium channel, no gene assigned.
- 4-Hydroxybenzyl_alcohol [cytoplasm] ⇌ 4-Hydroxybenzyl_alcohol [periplasm]. 4hba transport (citoplasm), no gene assigned.
- Orthophosphate [periplasm] ⇌ Orthophosphate [extracellular]. pi transport, no gene assigned.
- H+ [cytoplasm] ⇌ H+ [periplasm]. h transport (citoplasm), no gene assigned. Closed in the default model.
- 2 H+ [cytoplasm] + 0.5 O2 [cytoplasm] + cyc1_red [periplasm] → H2O [cytoplasm] + cyc1 [periplasm]. cytochrome c oxidase, aa3-type, no gene assigned.
- NH4 [cytoplasm] ⇌ NH4 [periplasm]. Amt1 ammonium Amt transporter, no gene assigned.
- Rusticyanin [periplasm] + 2 Fe2 [extracellular] → Rusticyanin_red [periplasm] + 2 Fe3 [extracellular]. cytochrome c/rusticyanin complex, no gene assigned.
- Fe3 [extracellular] → Fe3 [periplasm]. fe3 ton transporter, no gene assigned.
- H2O [cytoplasm] + ATP [cytoplasm] + Fe3 [periplasm] → H+ [cytoplasm] + Orthophosphate [cytoplasm] + ADP [cytoplasm] + Fe3 [cytoplasm]. Fe(III) ABC inner membrane transporter, no gene assigned.
- Sulfate [periplasm] + H2O [cytoplasm] + ATP [cytoplasm] → H+ [cytoplasm] + Orthophosphate [cytoplasm] + ADP [cytoplasm] + Sulfate [cytoplasm]. sulfate ABC transporter, no gene assigned.
- H2O [cytoplasm] + ATP [cytoplasm] + SulfateAA [periplasm] → H+ [cytoplasm] + Orthophosphate [cytoplasm] + ADP [cytoplasm] + Sulfate [cytoplasm]. sulfate ABC transporter, no gene assigned.
- H2O [cytoplasm] + ATP [cytoplasm] + Phosphonate [periplasm] → H+ [cytoplasm] + Orthophosphate [cytoplasm] + ADP [cytoplasm] + Phosphonate [cytoplasm]. Phosphonate ABC transporter, no gene assigned.
- H2O [cytoplasm] + ATP [cytoplasm] + Orthophosphate [periplasm] → H+ [cytoplasm] + 2 Orthophosphate [cytoplasm] + ADP [cytoplasm]. Phosphate ABC transporter, no gene assigned.
- Sulfate [periplasm] → Sulfate [cytoplasm]. sulfate permease, no gene assigned.
- SulfateAA [periplasm] ⇌ so4aa [extracellular]. sulfate transport inner membrane, no gene assigned.
- 0.5 H+ [cytoplasm] + CoQH2 [cytoplasm] + ETP cycA 2 [periplasm] → 0.5 H+ [periplasm] + CoQ [cytoplasm] + ETP cycA 2 red [periplasm]. CYTRED, no gene assigned.
- 1.3 H+ [cytoplasm] + 0.5 O2 [cytoplasm] + ETP cycA 2 red [periplasm] → 1.3 H+ [periplasm] + H2O [cytoplasm] + ETP cycA 2 [periplasm]. cytochrome c oxidase, aa3-type, no gene assigned.
- 5 H+ [periplasm] + CoQ [cytoplasm] + cycA1_red [periplasm] → 5 H+ [cytoplasm] + CoQH2 [cytoplasm] + cycA1 [periplasm]. cytochrome oxidase bc1 (5 protons) (periplasm), no gene assigned.
- 5 H+ [periplasm] + NAD [cytoplasm] + CoQH2 [cytoplasm] → 6 H+ [cytoplasm] + NADH [cytoplasm] + CoQ [cytoplasm]. NADH dehydrogenase (ubiquinone-8 & 5 protons) (periplasm), no gene assigned.
- 2 H+ [cytoplasm] + CoQ [cytoplasm] + H2 [cytoplasm] → 2 H+ [periplasm] + CoQH2 [cytoplasm]. hydrogenase III, no gene assigned.
- CoQ [cytoplasm] + H2S [periplasm] ⇌ Sulfur [periplasm] + CoQH2 [cytoplasm]. sulfide quinone reductase, no gene assigned.
- Sulfur [periplasm] ⇌ Sulfur [extracellular]. s transport, no gene assigned.
- 2 Thiosulfate [periplasm] + 2 H+ [cytoplasm] + CoQ [cytoplasm] → Tetrathionate [periplasm] + CoQH2 [cytoplasm]. thiosulfate-quinone oxireductase complex, no gene assigned.
- Tetrathionate [periplasm] ⇌ Tetrathionate [extracellular]. ttton transport, no gene assigned.